Genome-scale model of Yarrowia lipolytica W29 (yhong075-sketch/iyali26_gem): Transport, mitochondrion
Organism: Yarrowia lipolytica
116 reactions and 27 genes.

reaction | equation | compartment | EC | gene rule | PMID
ADP/ATP transporter | ATP [mitochondria] + ADP [cytoplasm] <-> ATP [cytoplasm] + ADP [mitochondria] | several | - | YALI1_A10708g or YALI1_D10535g or YALI1_F26167g | -
carnithine-acetylcarnithine carrier | O-acetylcarnitine [cytoplasm] + (R)-carnitine [mitochondria] -> (R)-carnitine [cytoplasm] + O-acetylcarnitine [mitochondria] | several | - | YALI1_C03415g | -
coenzyme A transport | CoA [cytoplasm] -> CoA [mitochondria] | several | - | YALI1_F20788g | -
fadH2 transport | FADH2 [mitochondria] -> FADH2 [cytoplasm] | several | - | COBRAProtein766 | -
iron (II) transport | iron_Fe [cytoplasm] -> iron_Fe [mitochondria] | several | - | - | -
isopentenyl diphosphate transport | isopentenyl diphosphate [cytoplasm] <-> isopentenyl diphosphate [mitochondria] | several | - | - | -
L-lactate transport | (S)-lactate [cytoplasm] <-> (S)-lactate [mitochondria] | several | - | YALI1_C21946g or YALI1_C29538g or YALI1_D25400g or YALI1_D32568g or YALI1_B25506g or COBRAProtein759 | -
NAD transport | NAD [cytoplasm] -> NAD [mitochondria] | several | - | YALI1_E19682g or YALI1_E19682g | -
NAD transport | NAD [cytoplasm] + dAMP [mitochondria] -> NAD [mitochondria] + dAMP [cytoplasm] | several | - | YALI1_E19682g | -
NAD transport | AMP [mitochondria] + NAD [cytoplasm] -> NAD [mitochondria] + AMP [cytoplasm] | several | - | YALI1_E19682g | -
NAD transport | NAD [cytoplasm] + dGMP [mitochondria] -> NAD [mitochondria] + dGMP [cytoplasm] | several | - | YALI1_E19682g | -
pentaprenyl diphosphate transport | pentaprenyl diphosphate [cytoplasm] <-> pentaprenyl diphosphate [mitochondria] | several | - | - | -
S-adenosyl-L-methionine transport | S-adenosyl-L-methionine [cytoplasm] <-> S-adenosyl-L-methionine [mitochondria] + H+_p+1 [cytoplasm] | several | - | YALI1_C26544g | -
aspartate transport | H+_p+1 [cytoplasm] + L-aspartate [cytoplasm] <-> H+_p+1 [mitochondria] + L-aspartate [mitochondria] | several | - | YALI1_D34529g | -
aspartate-glutamate transporter | L-glutamate [cytoplasm] + L-aspartate [mitochondria] -> L-glutamate [mitochondria] + L-aspartate [cytoplasm] | several | - | YALI1_D34529g | -
CTP transport | H+_p+1 [cytoplasm] + CTP [cytoplasm] + CMP [mitochondria] -> H+_p+1 [mitochondria] + CMP [cytoplasm] + CTP [mitochondria] | several | - | YALI1_F08225g | -
CTP/CMP antiport | 2 H+_p+1 [cytoplasm] + CTP [cytoplasm] + CMP [mitochondria] -> 2 H+_p+1 [mitochondria] + CMP [cytoplasm] + CTP [mitochondria] | several | - | YALI1_F08225g | -
D-lactate transport | (R)-lactate [cytoplasm] + H+_p+1 [cytoplasm] -> (R)-lactate [mitochondria] + H+_p+1 [mitochondria] | several | - | - | -
D-lactate/pyruvate antiport | (R)-lactate [cytoplasm] + pyruvate [mitochondria] <-> pyruvate [cytoplasm] + (R)-lactate [mitochondria] | several | - | - | -
pyruvate transport | pyruvate [cytoplasm] + H+_p+1 [cytoplasm] -> pyruvate [mitochondria] + H+_p+1 [mitochondria] | several | - | - | -
GTP/GDP translocase | H+_p+1 [cytoplasm] + GDP [mitochondria] + GTP [cytoplasm] -> H+_p+1 [mitochondria] + GTP [mitochondria] + GDP [cytoplasm] | several | 2.7.4.- | YALI1_C20198g | -
L-glutamate transport | H+_p+1 [cytoplasm] + L-glutamate [cytoplasm] -> H+_p+1 [mitochondria] + L-glutamate [mitochondria] | several | - | YALI1_D34529g | -
ornithine transport | H+_p+1 [cytoplasm] + ornithine [mitochondria] -> H+_p+1 [mitochondria] + ornithine [cytoplasm] | several | - | YALI1_D08734g | -
oxaloacetate transport | H+_p+1 [cytoplasm] + oxaloacetate [cytoplasm] -> H+_p+1 [mitochondria] + oxaloacetate [mitochondria] | several | 5.3.2.2 | COBRAProtein818 | -
phosphate transport | H+_p+1 [cytoplasm] + phosphate [cytoplasm] -> H+_p+1 [mitochondria] + phosphate [mitochondria] | several | 1.14.13.169 | YALI1_C07423g or YALI1_F19090g | -
UTP transport | H+_p+1 [cytoplasm] + UTP [cytoplasm] + FMN [mitochondria] + UMP [mitochondria] -> H+_p+1 [mitochondria] + UMP [cytoplasm] + FMN [cytoplasm] + UTP [mitochondria] | several | - | YALI1_F08225g | -
UTP/UMP antiport | 2 H+_p+1 [cytoplasm] + UTP [cytoplasm] + UMP [mitochondria] -> 2 H+_p+1 [mitochondria] + UMP [cytoplasm] + UTP [mitochondria] | several | - | YALI1_F08225g | -
4-aminobutanal transport | 4-aminobutanal [cytoplasm] + H+_p+1 [cytoplasm] <-> 4-aminobutanal [mitochondria] | several | - | - | -
arginine transport | H+_p+1 [cytoplasm] + L-arginine [cytoplasm] -> H+_p+1 [mitochondria] + L-arginine [mitochondria] | several | - | - | -
proton leak | H+_p+1 [cytoplasm] -> H+_p+1 [mitochondria] | several | - | - | -
2-Methylpropanoyl-CoA transport | 2-methylpropanoyl-CoA [mitochondria] <-> 2-Methylpropanoyl-CoA [cytoplasm] + 4 H+_p+1 [cytoplasm] | several | - | - | -
Decanoyl-CoA transport | Decanoyl-CoA [cytoplasm] + 4 H+_p+1 [cytoplasm] <-> decanoyl-CoA [mitochondrial membrane] | several | - | - | -
Decanoyl_CoA__n_C100CoA Transport | Decanoyl CoA n [cytoplasm] <-> decanoyl-CoA [mitochondrial membrane] | several | - | - | -
succinate transport | phosphate [mitochondria] + succinate [cytoplasm] -> phosphate [cytoplasm] + succinate [mitochondria] | several | - | YALI1_B04831g | -
succinate-fumarate transport | fumarate [mitochondria] + succinate [cytoplasm] -> fumarate [cytoplasm] + succinate [mitochondria] | several | - | YALI1_E41148g | -
thiamine diphosphate transport | TDP [cytoplasm] -> TDP [mitochondria] | several | - | COBRAProtein868 | -
2-dehydro-3-deoxy-D-arabino-heptonate7-phohsphate transport | 7-phospho-2-dehydro-3-deoxy-D-arabino-heptonic acid [cytoplasm] <-> 7-phospho-2-dehydro-3-deoxy-D-arabino-heptonic acid [mitochondria] | several | - | - | -
2-dehydropantoate transport | 2-dehydropantoate [cytoplasm] <-> 2-dehydropantoate [mitochondria] | several | - | - | -
2-isopropylmalate transport | 2-isopropylmalate [cytoplasm] <-> 2-isopropylmalate [mitochondria] | several | - | - | -
2-oxobutanoate transporter | 2-oxobutanoate [cytoplasm] <-> 2-oxobutanoate [mitochondria] | several | - | - | -
3-carboxy-4-methyl-2-oxopentanoate transport | (2S)-2-isopropyl-3-oxosuccinate [cytoplasm] <-> (2S)-2-isopropyl-3-oxosuccinate [mitochondria] | several | - | - | -
3-methyl-2-oxopentanoate transport | (S)-3-methyl-2-oxopentanoate [cytoplasm] <-> (S)-3-methyl-2-oxopentanoate [mitochondria] | several | - | - | -
4-aminobenzoate transport | 4-aminobenzoate [cytoplasm] <-> 4-aminobenzoate [mitochondria] | several | - | - | -
4-aminobutyrate transport | gamma-aminobutyrate [cytoplasm] <-> gamma-aminobutyrate [mitochondria] | several | - | - | -
4-hydroxy-2-oxoglutarate transport | 4-hydroxy-2-oxoglutarate [cytoplasm] <-> 4-hydroxy-2-oxoglutarate [mitochondria] | several | - | - | -
4-hydroxybenzoate transport | 4-hydroxybenzoate [cytoplasm] <-> 4-hydroxybenzoate [mitochondria] | several | - | - | -
5-aminolevulinate transport | 5-aminolevulinate [cytoplasm] <-> 5-aminolevulinate [mitochondria] | several | - | - | -
acetaldehyde transport | acetaldehyde [mitochondria] <-> acetaldehyde [cytoplasm] | several | - | - | -
adenine transport | adenine [cytoplasm] <-> adenine [mitochondria] | several | - | - | -
adenosine 3',5'-bisphosphate transport | adenosine 3',5'-bismonophosphate [cytoplasm] <-> adenosine 3',5'-bismonophosphate [mitochondria] | several | - | - | -
asparagine transport | L-asparagine [cytoplasm] -> L-asparagine [mitochondria] | several | - | - | -
CO2 transport | CO2 [cytoplasm] <-> CO2 [mitochondria] | several | - | - | -
D-erythrose 4-phosphate transport | D-erythrose 4-phosphate [cytoplasm] <-> D-erythrose 4-phosphate [mitochondria] | several | - | - | -
dhnpt transport | 7,8-dihydroneopterin [cytoplasm] <-> 7,8-dihydroneopterin [mitochondria] | several | - | - | -
dihydrofolate transport | dihydrofolic acid [cytoplasm] <-> dihydrofolic acid [mitochondria] | several | - | - | -
dihydropteroate transport | 7,8-dihydropteroate [cytoplasm] <-> 7,8-dihydropteroate [mitochondria] | several | - | - | -
dihydroxyacetone phosphate transport | dihydroxyacetone phosphate [mitochondria] <-> dihydroxyacetone phosphate [cytoplasm] | several | - | - | -
ethanol transport, mitochondrial | ethanol [cytoplasm] <-> ethanol [mitochondria] | several | - | - | -
farnesyl diphosphate transport | farnesyl diphosphate [cytoplasm] <-> farnesyl diphosphate [mitochondria] | several | - | - | -
formate transport | formate [mitochondria] -> formate [cytoplasm] | several | - | - | -
glycerol-3-phosphate shuttle | glycerol 3-phosphate [cytoplasm] <-> glycerol 3-phosphate [mitochondria] | several | - | - | -
glycine transport | L-glycine [cytoplasm] -> L-glycine [mitochondria] | several | - | - | -
glycoaldehyde transport | glycolaldehyde [cytoplasm] <-> glycolaldehyde [mitochondria] | several | - | - | -
guanine transport | guanine [cytoplasm] <-> guanine [mitochondria] | several | - | - | -
guanosine transport | guanosine [cytoplasm] -> guanosine [mitochondria] | several | - | - | -
L-histidine transport, mitochondrial | L-histidine [cytoplasm] -> L-histidine [mitochondria] | several | - | - | -
hydroxymethylglutaryl-CoA transport | 3-hydroxy-3-methylglutaryl-CoA [cytoplasm] <-> 3-hydroxy-3-methylglutaryl-CoA [mitochondria] | several | - | - | -
indole-3-acetate transport | indole-3-acetate [cytoplasm] <-> indole-3-acetate [mitochondria] | several | - | - | -
isoamyl alcohol transport | isoamylol [cytoplasm] <-> isoamylol [mitochondria] | several | - | - | -
L-alanine transport | L-alanine [mitochondria] -> L-alanine [cytoplasm] | several | - | - | -
L-carnitine transport | (R)-carnitine [mitochondria] -> (R)-carnitine [cytoplasm] | several | - | - | -
L-erythro-4-hydroxyglutamate transport | erythro-4-hydroxy-L-glutamic acid [cytoplasm] <-> erythro-4-hydroxy-L-glutamic acid [mitochondria] | several | - | - | -
L-isoleucine transport | L-isoleucine [mitochondria] -> L-isoleucine [cytoplasm] | several | - | - | -
L-proline transport | L-proline [cytoplasm] <-> L-proline [mitochondria] | several | - | - | -
lysine transport | L-lysine [cytoplasm] -> L-lysine [mitochondria] | several | - | - | -
methionine transport | L-methionine [mitochondria] -> L-methionine [cytoplasm] | several | - | - | -
NH3 transport | ammonium [cytoplasm] <-> ammonium [mitochondria] | several | - | - | -
O-acetylcarnintine transport into mitochondria | O-acetylcarnitine [cytoplasm] -> O-acetylcarnitine [mitochondria] | several | - | - | -
O2 transport | oxygen [cytoplasm] <-> oxygen [mitochondria] | several | - | - | -
panthetheine 4'-phosphate transport | pantetheine 4'-phosphate [cytoplasm] <-> pantetheine 4'-phosphate [mitochondria] | several | - | - | -
phenylalanine transport | L-phenylalanine [cytoplasm] -> L-phenylalanine [mitochondria] | several | - | - | -
protoporphyrinogen IX transport | protoporphyrinogen [cytoplasm] <-> protoporphyrinogen [mitochondria] | several | - | - | -
PRPP transport | PRPP [cytoplasm] <-> PRPP [mitochondria] | several | - | - | -
pyrophosphate transport | diphosphate [cytoplasm] <-> diphosphate [mitochondria] | several | - | - | -
quinolinate transport | quinolinate [cytoplasm] <-> quinolinate [mitochondria] | several | - | - | -
riboflavin transport | riboflavin [cytoplasm] -> riboflavin [mitochondria] | several | - | - | -
S-adenosyl-L-homocysteine transport | S-adenosyl-L-homocysteine [cytoplasm] <-> S-adenosyl-L-homocysteine [mitochondria] | several | - | - | -
serine transport | L-serine [cytoplasm] -> L-serine [mitochondria] | several | - | - | -
threonine transport | L-threonine [cytoplasm] -> L-threonine [mitochondria] | several | - | - | -
tryptophan transport | L-tryptophan [cytoplasm] -> L-tryptophan [mitochondria] | several | - | - | -
tyrosine transport | L-tyrosine [cytoplasm] -> L-tyrosine [mitochondria] | several | - | - | -
valine transport | L-valine [cytoplasm] <-> L-valine [mitochondria] | several | - | - | -
water diffusion | H2O [cytoplasm] <-> H2O [mitochondria] | several | - | - | -
heme a transport | heme a [mitochondria] <-> heme a [cytoplasm] | several | - | - | -
Acetoacetate transport | acetoacetate [cytoplasm] <-> acetoacetate [mitochondria] | several | - | - | -
Propanoate:CoA transport | propionyl-CoA [cytoplasm] <-> propionyl-CoA [mitochondria] | several | - | - | -
Propanoyl-CoA transport | propionyl-CoA [mitochondria] <-> Propanoyl-CoA [cytoplasm] | several | - | - | -
fatty acyl ACP mitochondrial transport | Octanoyl_ACP [cytoplasm] <-> octanoyl-ACP [mitochondria] | several | - | - | -
fatty acyl ACP mitochondrial transport | Decanoyl_ACP [cytoplasm] <-> Decanoyl_ACP [mitochondria] | several | - | - | -
fatty acyl ACP mitochondrial transport | Dodecanoyl_ACP [cytoplasm] <-> Dodecanoyl_ACP [mitochondria] | several | - | - | -
fatty acyl ACP mitochondrial transport | Myristoyl_ACP [cytoplasm] <-> Myristoyl_ACP [mitochondria] | several | - | - | -
fatty acyl ACP mitochondrial transport | cis tetradec 7 enoyl acyl carrier protein n C141 [cytoplasm] <-> cis tetradec 7 enoyl acyl carrier protein n C141 [mitochondria] | several | - | - | -
fatty acyl ACP mitochondrial transport | Palmitoyl_ACP [cytoplasm] <-> Palmitoyl_ACP [mitochondria] | several | - | - | -
fatty acyl ACP mitochondrial transport | cis hexadec 9 enoyl acyl carrier protein n C161 [cytoplasm] <-> cis hexadec 9 enoyl acyl carrier protein n C161 [mitochondria] | several | - | - | -
fatty acyl ACP mitochondrial transport | Octadecanoyl_ACP [cytoplasm] <-> Octadecanoyl_ACP [mitochondria] | several | - | - | -
fatty acyl ACP mitochondrial transport | cis octadec 11 enoyl acyl carrier protein [cytoplasm] <-> cis octadec 11 enoyl acyl carrier protein [mitochondria] | several | - | - | -
fatty acyl ACP mitochondrial transport | Octadecynoyl_ACP [cytoplasm] <-> Octadecynoyl_ACP [mitochondria] | several | - | - | -
Octanoyl_CoA__n_C80CoA Transport | Octanoyl CoA n [cytoplasm] <-> octanoyl-CoA [mitochondrial membrane] | several | - | - | -
Leucine transport | L-leucine [cytoplasm] <-> L-leucine [mitochondria] | several | - | - | -
2-oxoadipate and 2-oxoglutarate transport | (S)-malate [cytoplasm] + 2-oxoadipic acid [mitochondria] <-> 2-oxoadipic acid [cytoplasm] + (S)-malate [mitochondria] | several | - | YALI1_D03221g | -
citrate transport | citrate [cytoplasm] + (S)-malate [mitochondria] <-> citrate [mitochondria] + (S)-malate [cytoplasm] | several | - | YALI1_F33754g | -
AKG transporter, mitochonrial | 2-oxoglutarate [cytoplasm] + citrate [mitochondria] <-> 2-oxoglutarate [mitochondria] + citrate [cytoplasm] | several | - | YALI1_B14382g | -
oxoglutarate/malate exchange | 2-oxoglutarate [mitochondria] + (S)-malate [cytoplasm] -> 2-oxoglutarate [cytoplasm] + (S)-malate [mitochondria] | several | - | YALI1_D03221g | -
citrate transport | phosphoenolpyruvate [mitochondria] + citrate [cytoplasm] <-> phosphoenolpyruvate [cytoplasm] + citrate [mitochondria] | several | - | YALI1_F33754g | -
citrate transport | isocitrate [mitochondria] + citrate [cytoplasm] <-> citrate [mitochondria] + isocitrate [cytoplasm] | several | - | YALI1_F33754g | -
malate transport | phosphate [mitochondria] + (S)-malate [cytoplasm] -> phosphate [cytoplasm] + (S)-malate [mitochondria] | several | - | YALI1_B04831g | -